Inositol phosphate metabolism in Carboxydothermus hydrogenoformans (strain Z-2901 / DSM 6008)
Subsystem of Path2Models BMID000000141550, a genome-scale metabolic model of Carboxydothermus hydrogenoformans (strain Z-2901 / DSM 6008). It holds 1 reaction and 2 genes.
The model assigns no subsystems; reactions are grouped by the KEGG pathway of their KEGG reaction, so a group may be only a fragment of its pathway. Arrows are two-way because the pipeline did not curate directions.

1. D-glyceraldehyde-3-phosphate aldose-ketose-isomerase (MNXR5115_i), EC 5.3.1.1
   glycerone phosphate ⇌ D-glyceraldehyde 3-phosphate  (intracellular)
   Genes: CHY_0282 or MetaCyc_GJCN_283_MONOMER
   KEGG R01015

Genes: CHY_0282, MetaCyc_GJCN_283_MONOMER